One subsystem of AGORA2 Staphylococcus aureus M0312, a genome-scale metabolic model of Staphylococcus aureus M0312, version 2.01: 10 reactions and 10 genes.

- 5-amino-1-(5-phospho-D-ribosyl)imidazole-4-carboxylate + H+ -> 5-amino-1-(5-phospho-D-ribosyl)imidazole + CO2 in the cytosol. 5aizc decarboxylase (EC 4.1.1.21), encoded by (B961_RS06090 and B961_RS06095) or B961_RS06095 or B961_RS06090.
- Adenosine + H2O -> Adenine + D-ribose in the cytosol. adenosine hydrolase (EC 3.2.2.8), encoded by B961_RS16960.
- 2-deoxyadenosine + phosphate <-> 2-Deoxy-D-ribose 1-phosphate + Adenine in the cytosol. Purine-Nucleoside Phosphorylase (Deoxyadenosine) (EC 2.4.2.1), encoded by B961_RS16430 or B961_RS12655.
- Deoxyguanosine + phosphate <-> 2-Deoxy-D-ribose 1-phosphate + Guanine in the cytosol. Purine-Nucleoside Phosphorylase (Deoxyguanosine) (EC 2.4.2.1, 2.4.2.4), encoded by B961_RS16430 or B961_RS12655.
- Deoxyinosine + phosphate <-> 2-Deoxy-D-ribose 1-phosphate + Hypoxanthine in the cytosol. Purine-Nucleoside Phosphorylase (Deoxyinosine) (EC 2.4.2.1, 2.4.2.4), encoded by B961_RS16430 or B961_RS12655.
- Inosine + phosphate <-> Hypoxanthine + alpha-D-Ribose 1-phosphate in the cytosol. Purine-Nucleoside Phosphorylase (Inosine) (EC 2.4.2.1, 2.4.2.15), encoded by B961_RS12655 or B961_RS16430.
- Guanosine + phosphate <-> Guanine + alpha-D-Ribose 1-phosphate in the cytosol. Purine-Nucleoside Phosphorylase (Guanosine) (EC 2.4.2.1, 2.4.2.15), encoded by B961_RS12655 or B961_RS16430.
- H2O + IMP -> Inosine + phosphate in the cytosol. 5-Nucleotidase (IMP) (EC 3.1.3.5, 3.1.3.99), encoded by B961_RS19135 or B961_RS15975.
- 5-Phospho-alpha-D-ribose 1-diphosphate + Xanthine -> Diphosphate + Xanthosine 5-phosphate in the cytosol. xanthine phosphoribosyltransferase (EC 2.4.2.22, 2.4.2.8), encoded by 1224928.3.2686.peg.
- Diphosphate + Xanthosine 5-phosphate <-> 5-Phospho-alpha-D-ribose 1-diphosphate + Xanthine in the cytosol. Xanthine phosphoribosyltransferase, reversible (EC 2.4.2.22, 2.4.2.8), encoded by B961_RS03460 or B961_RS17810.

Subsystem: Purine catabolism